Chlorocyclohexane and chlorobenzene degradation in Parabacteroides merdae (metagenomic species pangenome msp_0027)
Subsystem of Gut microbiome atlas model msp_0027, a genome-scale metabolic model of Parabacteroides merdae (metagenomic species pangenome msp_0027). It holds 5 reactions.
The model file names no subsystems; reactions are grouped by the subsystem or pathway that their identifiers have in BiGG, VMH, KEGG or MetaCyc, so a group may be only a fragment of its pathway.

1. Chloroacetic acid halidohydrolase (rxn03599), EC 3.8.1.2, 3.8.1.3
   H2O + Chloroacetic acid <-> H+ + Cl- + Glycolate  (cytosol)

2. 1,3,4,6-Tetrachloro-1,4-cyclohexadiene chlorohydrolase (rxn03670), EC 3.8.1.5
   H2O + 1,3,4,6-Tetrachloro-1,4-cyclohexadiene <-> H+ + Cl- + 2,4,5-Trichloro-2,5-cyclohexadiene-1-ol  (cytosol)

3. rxn03671, EC 3.8.1.5
   H2O + 2,4,5-Trichloro-2,5-cyclohexadiene-1-ol <-> H+ + Cl- + 2,5-Dichloro-2,5-cyclohexadiene-1,4-diol  (cytosol)

4. beta-hexachlorocyclohexane halidohydrolase (rxn07484), EC 3.8.1.5
   H2O + beta-BHC <-> H+ + Cl- + beta-2,3,4,5,6-Pentachlorocyclohexanol  (cytosol)

5. beta-2,3,4,5,6-Pentachlorocyclohexanol halidohydrolase (rxn07485), EC 3.8.1.5
   H2O + beta-2,3,4,5,6-Pentachlorocyclohexanol <-> H+ + Cl- + beta-2,3,5,6-Tetrachloro-1,4-cyclohexanediol  (cytosol)